Gut microbiome atlas model msp_0383: Nicotinate and nicotinamide metabolism
Organism: Dialister succinatiphilus (metagenomic species pangenome msp_0383)
15 reactions.
The model file names no subsystems; reactions are grouped by the subsystem or pathway that their identifiers have in BiGG, VMH, KEGG or MetaCyc, so a group may be only a fragment of its pathway.

1. ATP:NAD+ 2'-phosphotransferase (rxn00077), EC 2.7.1.23
   ATP + NAD -> NADP + ADP  (cytosol)

2. ATP:nicotinamide-nucleotide adenylyltransferase (rxn00105), EC 2.7.7.1, 2.7.7.18
   ATP + Nicotinamide ribonucleotide <-> NAD + PPi  (cytosol)

3. L-aspartate oxidase (rxn00338), EC 1.4.3.16
   O2 + L-Aspartate -> H2O2 + H+ + Iminoaspartate  (cytosol)

4. quinolinate synthase (rxn02988), EC 2.5.1.72
   Glycerone-phosphate + Iminoaspartate -> 2 H2O + Phosphate + H+ + Quinolinate  (cytosol)

5. 2,3-Dimethylmalate pyruvate-lyase (rxn00987), EC 4.1.3.32
   2,3-Dimethylmalate -> Pyruvate + Propionate  (cytosol)

6. Nicotinamide-D-ribonucleotide amidohydrolase (rxn01669), EC 3.5.1.42
   H2O + Nicotinamide ribonucleotide -> NH3 + Nicotinate ribonucleotide  (cytosol)

7. Nicotinate D-ribonucleotide:pyrophosphate phosphoribosyltransferase (rxn01265), EC 2.4.2.11
   PPi + Nicotinate ribonucleotide <-> H+ + PRPP + Niacin  (cytosol)

8. Nicotinate D-ribonucleoside:orthophosphate ribosyltransferase (rxn01647), EC 2.4.2.1
   Phosphate + Nicotinate D-ribonucleoside <-> Niacin + Ribose 1-phosphate  (cytosol)

9. N-Ribosylnicotinamide:orthophosphate ribosyltransferase (rxn01646), EC 2.4.2.1
   Phosphate + N-Ribosylnicotinamide <-> Nicotinamide + Ribose 1-phosphate  (cytosol)

10. Nicotinamide amidohydrolase (rxn00938), EC 3.5.1.19
   H2O + Nicotinamide -> NH3 + Niacin  (cytosol)

11. ATP:nicotinamide-nucleotide adenylyltransferase (rxn02155), EC 2.7.7.1, 2.7.7.18
   ATP + Nicotinate ribonucleotide <-> PPi + Deamido-NAD  (cytosol)

12. Deamido-NAD+:L-glutamine amido-ligase (AMP-forming) (rxn00190), EC 6.3.5.1
   H2O + ATP + L-Glutamine + Deamido-NAD -> NAD + PPi + AMP + L-Glutamate  (cytosol)

13. Nicotinate D-ribonucleotide phosphohydrolase (rxn02400), EC 3.1.3.5
   H2O + Nicotinate ribonucleotide -> Phosphate + H+ + Nicotinate D-ribonucleoside  (cytosol)

14. Nicotinamide ribonucleotide phosphohydrolase (rxn01670), EC 3.1.3.5
   H2O + Nicotinamide ribonucleotide -> Phosphate + H+ + N-Ribosylnicotinamide  (cytosol)

15. N-Ribosylnicotinamide ribohydrolase (rxn00942), EC 3.2.2.1
   H2O + N-Ribosylnicotinamide -> H+ + D-Ribose + Nicotinamide  (cytosol)